Model Exported from COBRA Toolbox (emilpaulitz/PCM): import
Organism: an organism or community that the file does not name
38 reactions.

Boundary reactions, cytosol, leaves the system: 3-Aminopropanal; 2-Oxoglutaramate.

Boundary reactions, cytosol, enters the system: 5-Methoxytryptamine; CO2, carbon dioxide; Cytidine triphosphate; H+, proton; H2O, water; Hydrosulfide; Magnesium_cation; Nitrite; [GP0101] PC(16:0/18:2(9Z,12Z)); [GP0101] PC(18:2(9Z,12Z)/18:2(9Z,12Z)); Pyridoxal phosphate; Sulfate; Uracil; S-Adenosylmethionine; Serotonin.

Boundary reactions, cytosol, closed by default: Acetate; Adenosine 5-monophosphate; Coenzyme A; (R)-N6-dihydrolipoyl-L-lysyl-(protein); beta-D-glucose 6-phosphate; Guanosine diphosphate; Guanosine triphosphate; Glutamate; Methylglyoxal; Nicotinamide adenine dinucleotide; [GP0101] PC(18:1(9Z)_18:2(9Z,12Z)); D-Ribose; dCMP; Deoxycytidine; 2-Oxosuccinamate; Sucrose; tRNA(Glu).

Boundary reactions, cytosol, both ways: Choline.

Boundary reactions, chloroplast, enters the system: Photon.

Boundary reactions, chloroplast, closed by default: O2, oxygen; Starch, X+5 glucose units.